Serotonin and melatonin biosynthesis in an organism or community that the file does not name
Subsystem of Genome-scale metabolic model for hepatocytes, iHepatocytes2322 (SysBioChalmers/EnzymeConstrained_humanModels), a genome-scale metabolic model of an organism or community that the file does not name. It holds 20 reactions and 45 genes.

1. HMR_4537, EC 1.14.16.4
   O2 + tetrahydrobiopterin + tryptophan => 4alpha-hydroxytetrahydrobiopterin + 5-hydroxy-L-tryptophan  (cytosol)
   Genes: TPH1 or TPH2

2. HMR_4545, EC 4.1.1.28
   5-hydroxy-L-tryptophan => CO2 + serotonin  (cytosol)
   Genes: DDC

3. HMR_4546, EC 2.3.1.87
   acetyl-CoA + serotonin => CoA + N-acetyl-serotonin  (cytosol)
   Genes: AANAT

4. HMR_4547, EC 2.1.1.4
   N-acetyl-serotonin + SAM => melatonin + SAH  (cytosol)
   Genes: ASMT

5. HMR_4548, EC 1.14.14.1
   6-hydroxymelatonin + H+ <=> hydroxide + melatonin  (cytosol)
   Genes: CYP1B1 or CYP1A1 or CYP1A2

6. HMR_4552
   hydroxide + melatonin <=> melatonin radical  (cytosol)

7. HMR_4553
   cyclic-3-hydroxymelatonin + H2O <=> hydroxide + melatonin radical  (cytosol)

8. HMR_4550, EC 1.13.11.52
   melatonin + O2 => formyl-N-acetyl-5-methoxykynurenamine  (cytosol)
   Genes: IDO1

9. HMR_4551
   formyl-N-acetyl-5-methoxykynurenamine + 2 H+ + H2O2 <=> formate + H2O + N-acetyl-5-methoxykynuramine  (cytosol)

10. HMR_4554
   6-hydroxy-1,2,3,4-tetrahydro-beta-carboline + H2O <=> formaldehyde + serotonin  (cytosol)

11. HMR_4555, EC 2.1.1.49
   SAM + serotonin => N-methylserotonin + SAH  (cytosol)
   Genes: INMT

12. HMR_4556, EC 2.1.1.49
   N-methylserotonin + SAM <=> bufotenine + SAH  (cytosol)
   Genes: INMT

13. HMR_4557, EC 1.13.11.52
   O2 + serotonin => formyl-5-hydroxykynurenamine  (cytosol)
   Genes: IDO1

14. HMR_4558, EC 1.4.3.4
   H2O + O2 + serotonin => 5-hydroxyindoleacetaldehyde + H2O2 + NH3  (cytosol)
   Genes: MAOB or MAOA

15. HMR_4559, EC 1.2.1.3
   5-hydroxyindoleacetaldehyde + H2O + NAD+ => 5-hydroxyindoleacetate + H+ + NADH  (cytosol)
   Genes: ALDH3A2 or ALDH2 or ALDH1B1 or ALDH9A1 or ALDH7A1

16. HMR_4564, EC 2.1.1.4
   5-hydroxyindoleacetate + SAM => 5-methoxyindoleacetate + SAH  (cytosol)
   Genes: ASMT

17. HMR_4560, EC 1.2.3.1
   5-hydroxyindoleacetaldehyde + H2O + O2 => 5-hydroxyindoleacetate + H2O2  (cytosol)
   Genes: AOX1

18. HMR_4561, EC 1.1.1.1
   5-hydroxyindoleacetaldehyde + H+ + NADPH <=> 5-hydroxytryptophol + NADP+  (cytosol)
   Genes: ADHFE1 or ADH6 or ADH1A or ADH7 or ADH1B or ADH5 or ADH4 or ADH1C

19. HMR_4563, EC 2.1.1.6
   5-hydroxytryptophol + SAM => 5-methoxytryptophol + SAH  (cytosol)
   Genes: COMT or LRTOMT

20. HMR_4549, EC 2.8.2.-
   6-hydroxymelatonin-sulfate + 2 H+ <=> 6-hydroxymelatonin + sulfite  (cytosol)
   Genes: NDST1 or UST or CHST10 or CHST4 or CHST7 or HS2ST1 or CHST9 or NDST3 or NDST2 or SULT1B1 or CHST2 or GAL3ST3 or HS6ST3 or GAL3ST4 or SULT1C4 or SULT1C2 or ENSG00000213599

Genes: TPH1, TPH2, DDC, AANAT, ASMT, CYP1B1, CYP1A1, CYP1A2, NDST1, UST, CHST10, CHST4, CHST7, HS2ST1, CHST9, NDST3, NDST2, SULT1B1, CHST2, GAL3ST3, HS6ST3, GAL3ST4, SULT1C4, SULT1C2, ENSG00000213599, IDO1, INMT, MAOB, MAOA, ALDH3A2, ALDH2, ALDH1B1, ALDH9A1, ALDH7A1, AOX1, ADHFE1, ADH6, ADH1A, ADH7, ADH1B, ADH5, ADH4, ADH1C, COMT, LRTOMT